Pathway: Pyrimidine metabolism - Candidatus Endolissoclinum faulkneri L5
KEGG pathway efk00240
Organism: Candidatus Endolissoclinum faulkneri L5 (Prokaryotes > Bacteria > Alphaproteobacteria > Endolissoclinum)
Genes are placed on KEGG's reference pathway by orthology. The organism may not use every step.
Class: Metabolism > Nucleotide metabolism

## Pyrimidine ribonucleotide biosynthesis, UMP => UDP/UTP,CDP/CTP (module M00052, complete in this genome)
(1) UMP <=> UDP. ATP + UMP <=> ADP + UDP (R00158, EC 2.7.4.22). Catalysed by uridylate kinase: pyrH (P856_461).
(2) UDP <=> UTP. ATP + UDP <=> ADP + UTP (R00156, EC 2.7.4.6). Catalysed by nucleoside-diphosphate kinase: P856_746.
(3) UTP => CTP. ATP + UTP + Ammonia <=> ADP + Orthophosphate + CTP (R00571, EC 6.3.4.2). Catalysed by CTP synthase: pyrG (P856_360). Alternatively: ATP + UTP + L-Glutamine + H2O <=> ADP + Orthophosphate + CTP + L-Glutamate (R00573, EC 6.3.4.2). Catalysed by CTP synthase: pyrG.
(4) CTP <=> CDP. ATP + CDP <=> ADP + CTP (R00570, EC 2.7.4.6). Catalysed by nucleoside-diphosphate kinase: P856_746.

## De novo pyrimidine biosynthesis, glutamine (+ PRPP) => UMP (module M00051, partly present)
(1) L-Glutamine => Carbamoyl phosphate. 2 ATP + L-Glutamine + HCO3- + H2O <=> 2 ADP + Orthophosphate + L-Glutamate + Carbamoyl phosphate (R00575, EC 6.3.5.5). Catalysed by carbamoyl-phosphate synthase large subunit: carB (P856_174); carbamoyl-phosphate synthase small subunit: carA (P856_173).
(2) Carbamoyl phosphate => N-Carbamoyl-L-aspartate. Carbamoyl phosphate + L-Aspartate <=> Orthophosphate + N-Carbamoyl-L-aspartate (R01397, EC 2.1.3.2). Catalysed by aspartate carbamoyltransferase catalytic subunit: pyrB (P856_773).
(3) N-Carbamoyl-L-aspartate <=> (S)-Dihydroorotate. (S)-Dihydroorotate + H2O <=> N-Carbamoyl-L-aspartate (R01993, EC 3.5.2.3). Catalysed by dihydroorotase: allB (P856_351), pyrC (P856_774).
(4) (S)-Dihydroorotate <=> Orotate. (S)-Dihydroorotate + Quinone <=> Orotate + Hydroquinone (R01868, EC 1.3.5.2). Catalysed by dihydroorotate dehydrogenase: pyrD (P856_317).
(5) Orotate + 5-Phospho-alpha-D-ribose 1-diphosphate <=> Orotidine 5'-phosphate. Orotidine 5'-phosphate + Diphosphate <=> Orotate + 5-Phospho-alpha-D-ribose 1-diphosphate (R01870, EC 2.4.2.10). Catalysed by orotate phosphoribosyltransferase: pyrE (P856_224).
(6) Orotidine 5'-phosphate => UMP. Orotidine 5'-phosphate <=> UMP + CO2 (R00965, EC 4.1.1.23). Catalysed by orotidine-5'-phosphate decarboxylase: pyrF (P856_630).

## Pyrimidine deoxyribonucleotide biosynthesis, UDP => dTTP (module M00938, partly present)
(1) UDP => dUDP. dUDP + Thioredoxin disulfide + H2O <=> Thioredoxin + UDP (R02018, EC 1.17.4.1). Catalysed by ribonucleoside-diphosphate reductase alpha chain: P856_619.
(2) dUDP <=> dUTP. ATP + dUDP <=> ADP + dUTP (R02331, EC 2.7.4.6). Catalysed by nucleoside-diphosphate kinase: P856_746.
(3) dUTP => dUMP. dUTP + H2O <=> dUMP + Diphosphate (R02100, EC 3.6.1.23). Catalysed by dUTP diphosphatase: dut (P856_544).
(4) dUMP => dTMP. Reaction R02101 or R06613. No gene is listed for this step.
(5) dTMP => dTDP. ATP + dTMP <=> ADP + dTDP (R02094, EC 2.7.4.9). Catalysed by dTMP kinase: tmk (P856_709).
(6) dTDP <=> dTTP. ATP + dTDP <=> ADP + dTTP (R02093, EC 2.7.4.6). Catalysed by nucleoside-diphosphate kinase: P856_746.

## Deoxyribonucleotide biosynthesis, ADP/GDP/CDP/UDP => dATP/dGTP/dCTP/dUTP (module M00053, partly present)
(1) ADP => dADP. dADP + Thioredoxin disulfide + H2O <=> Thioredoxin + ADP (R02017, EC 1.17.4.1). Catalysed by ribonucleoside-diphosphate reductase alpha chain: P856_619.
(2) dADP => dATP. ATP + dADP <=> ADP + dATP (R01137, EC 2.7.4.6). Catalysed by nucleoside-diphosphate kinase: P856_746.
(3) New starting compound: GDP => dGDP. dGDP + Thioredoxin disulfide + H2O <=> GDP + Thioredoxin (R02019, EC 1.17.4.1). Catalysed by ribonucleoside-diphosphate reductase alpha chain: P856_619.
(4) dGDP => dGTP. ATP + dGDP <=> ADP + dGTP (R01857, EC 2.7.4.6). Catalysed by nucleoside-diphosphate kinase: P856_746.
(5) New starting compound: CDP => dCDP. dCDP + Thioredoxin disulfide + H2O <=> Thioredoxin + CDP (R02024, EC 1.17.4.1). Catalysed by ribonucleoside-diphosphate reductase alpha chain: P856_619.
(6) dCDP <=> dCTP. ATP + dCDP <=> ADP + dCTP (R02326, EC 2.7.4.6). Catalysed by nucleoside-diphosphate kinase: P856_746.
(7) New starting compound: UDP => dUDP. Reaction R02018 (P856_619), as in step 1 of module M00938.
(8) dUDP <=> dUTP. Reaction R02331 (P856_746), as in step 2 of module M00938.

## Further reactions
- 3-Oxopropanoate => 3-Hydroxypropanoate. 3-Hydroxypropanoate + NADP+ <=> 3-Oxopropanoate + NADPH + H+ (R09289, EC 1.1.1.-). Catalysed by 3-hydroxy acid dehydrogenase / malonic semialdehyde reductase: ydfG (P856_422).
- dUMP => dUDP. ATP + dUMP <=> ADP + dUDP (R02098, EC 2.7.4.9). Catalysed by dTMP kinase: tmk.
- dTTP => dTMP. dTTP + H2O <=> dTMP + Diphosphate (R11323, EC 3.6.1.-). Catalysed by nucleoside triphosphate pyrophosphatase: P856_197, maf (P856_2).
- UTP => UMP. UTP + H2O <=> UMP + Diphosphate (R00662, EC 3.6.1.-). Catalysed by nucleoside triphosphate pyrophosphatase: P856_197, maf.
- CTP => CMP. CTP + H2O <=> CMP + Diphosphate (R00515, EC 3.6.1.-). Catalysed by nucleoside triphosphate pyrophosphatase: P856_197, maf.
- CMP <=> CDP. ATP + CMP <=> ADP + CDP (R00512, EC 2.7.4.25). Catalysed by CMP/dCMP kinase: cmk (P856_754).
- dCMP <=> dCDP. ATP + dCMP <=> ADP + dCDP (R01665, EC 2.7.4.25). Catalysed by CMP/dCMP kinase: cmk.
- 2'-Deoxy-5-hydroxymethylcytidine-5'-diphosphate => 2'-Deoxy-5-hydroxymethylcytidine-5'-triphosphate. 2'-Deoxy-5-hydroxymethylcytidine-5'-diphosphate + ATP <=> 2'-Deoxy-5-hydroxymethylcytidine-5'-triphosphate + ADP (R00139, EC 2.7.4.6). Catalysed by nucleoside-diphosphate kinase: P856_746.
- dCTP => dUTP. dCTP + H2O <=> dUTP + Ammonia (R02325, EC 3.5.4.13). Catalysed by dCTP deaminase: P856_35.
- 2',3'-Cyclic UMP => 3'-UMP. 2',3'-Cyclic UMP + H2O <=> 3'-UMP (R03538, EC 3.1.4.16). Catalysed by 2',3'-cyclic-nucleotide 2'-phosphodiesterase: P856_285.
- 2',3'-Cyclic CMP => 3'-CMP. 2',3'-Cyclic CMP + H2O <=> 3'-CMP (R03929, EC 3.1.4.16). Catalysed by 2',3'-cyclic-nucleotide 2'-phosphodiesterase: P856_285.

## Modules complete in this genome
- Pyrimidine ribonucleotide biosynthesis, UMP => UDP/UTP,CDP/CTP (M00052)
